One subsystem of Path2Models BMID000000141825, a genome-scale metabolic model of Sphingobacterium sp. (strain 21): 1 reaction and 4 genes.
The model assigns no subsystems; reactions are grouped by the KEGG pathway of their KEGG reaction, so a group may be only a fragment of its pathway. Arrows are two-way because the pipeline did not curate directions.

1. Acetyl-CoA:carbon-dioxide ligase (ADP-forming), EC 6.4.1.2
   H(+) + malonyl-CoA(5-) + ADP + phosphate <-> acetyl-CoA(4-) + ATP + bicarbonate  (intracellular)
   Genes: Sph21_0012 or Sph21_0013 or Sph21_2237 or Sph21_3995
   KEGG R00742

Genes: Sph21_0012, Sph21_0013, Sph21_2237, Sph21_3995

Subsystem: Tetracycline biosynthesis